1_base (AuReMe/MeneVal): 1,3-propanediol biosynthesis (engineered)
Organism: an organism or community that the file does not name
5 reactions and 16 genes.

1. Glucokinase (GLUCOKIN-RXN)
   D-glucopyranose + ATP => D-glucopyranose 6-phosphate + ADP + H+  (cytosol)
   Genes: (c1394) or (c1657) or (c2927) or (c3976) or (c1658) or (c0751) or (c1985)

2. Glucose-6-phosphate isomerase (PGLUCISOM-RXN)
   D-glucopyranose 6-phosphate <=> β-D-fructofuranose 6-phosphate  (cytosol)
   Genes: c4991

3. 6-phosphofructokinase isozyme 2 (6PFRUCTPHOS-RXN)
   ATP + β-D-fructofuranose 6-phosphate => H+ + ADP + β-D-fructose 1,6-bisphosphate  (cytosol)
   Genes: (c4867) or (c2121)

4. Fructose-bisphosphate aldolase class II (F16ALDOLASE-RXN)
   β-D-fructose 1,6-bisphosphate <=> glycerone phosphate + D-glyceraldehyde 3-phosphate  (cytosol)
   Genes: (c3503) or (c4284) or (c2623) or (c4483) or (c2177)

5. sn-Glycerol-3-phosphate:NAD+ 2-oxidoreductase (1.1.1.8-RXN)
   glycerone phosphate + H+ + NADH => sn-glycerol 3-phosphate + NAD+  (cytosol)
   Genes: c4430